Reactions with no subsystem in an organism or community that the file does not name (part 95 of 106)
Subsystem of modelKMX_SOD (edkerk/pcSecYeastSpecies), a genome-scale metabolic model of an organism or community that the file does not name. It holds 17127 reactions and 738 genes.

16223. r_KLMA_30519_peptide_translation
   1947 ATP + 3894 H2O + 1947 GTP + 76 Val-tRNA(Val) + 77 Ile-tRNA(Ile) + 116 Leu-tRNA(Leu) + 5 Trp-tRNA(Trp) + 17 Met-tRNA(Met) + 8 Cys-tRNA(Cys) + 18 His-tRNA(His) + 28 Tyr-tRNA(Tyr) + 63 Ala-tRNA(Ala) + 50 Asn-tRNA(Asn) + 28 Gln-tRNA(Gln) + 36 Gly-tRNA(Gly) + 74 Lys-tRNA(Lys) + 26 Phe-tRNA(Phe) + 30 Pro-tRNA(Pro) + 79 Ser-tRNA(Ser) + 60 Thr-tRNA(Thr) + 63 Asp-tRNA(Asp) + 42 s_0428 + 77 s_0748 -> 3894 H+ + 1947 ADP + 3894 phosphate + 1947 GDP + 76 tRNA(Val), cytoplasmic + 77 tRNA(Ile), cytoplasmic + 116 tRNA(Leu), cytoplasmic + 5 tRNA(Trp), cytoplasmic + 17 tRNA(Met), cytoplasmic + 8 tRNA(Cys), cytoplasmic + 18 tRNA(His), cytoplasmic + 28 tRNA(Tyr), cytoplasmic + 63 tRNA(Ala), cytoplasmic + 50 tRNA(Asn), cytoplasmic + 28 tRNA(Gln), cytoplasmic + 36 tRNA(Gly), cytoplasmic + 74 tRNA(Lys), cytoplasmic + 26 tRNA(Phe), cytoplasmic + 30 tRNA(Pro), cytoplasmic + 79 tRNA(Ser), cytoplasmic + 60 tRNA(Thr), cytoplasmic + 63 tRNA(Asp), cytoplasmic + 42 s_1583 + 77 s_1591 + KLMA 30519 peptide  (cytoplasm)

16224. r_KLMA_30546_peptide_translation
   1091 ATP + 2182 H2O + 1091 GTP + 45 Val-tRNA(Val) + 35 Ile-tRNA(Ile) + 51 Leu-tRNA(Leu) + Trp-tRNA(Trp) + 4 Met-tRNA(Met) + 3 Cys-tRNA(Cys) + 11 His-tRNA(His) + 10 Tyr-tRNA(Tyr) + 57 Ala-tRNA(Ala) + 30 Asn-tRNA(Asn) + 11 Gln-tRNA(Gln) + 29 Gly-tRNA(Gly) + 47 Lys-tRNA(Lys) + 22 Phe-tRNA(Phe) + 22 Pro-tRNA(Pro) + 37 Ser-tRNA(Ser) + 28 Thr-tRNA(Thr) + 48 Asp-tRNA(Asp) + 13 s_0428 + 41 s_0748 -> 2182 H+ + 1091 ADP + 2182 phosphate + 1091 GDP + 45 tRNA(Val), cytoplasmic + 35 tRNA(Ile), cytoplasmic + 51 tRNA(Leu), cytoplasmic + tRNA(Trp), cytoplasmic + 4 tRNA(Met), cytoplasmic + 3 tRNA(Cys), cytoplasmic + 11 tRNA(His), cytoplasmic + 10 tRNA(Tyr), cytoplasmic + 57 tRNA(Ala), cytoplasmic + 30 tRNA(Asn), cytoplasmic + 11 tRNA(Gln), cytoplasmic + 29 tRNA(Gly), cytoplasmic + 47 tRNA(Lys), cytoplasmic + 22 tRNA(Phe), cytoplasmic + 22 tRNA(Pro), cytoplasmic + 37 tRNA(Ser), cytoplasmic + 28 tRNA(Thr), cytoplasmic + 48 tRNA(Asp), cytoplasmic + 13 s_1583 + 41 s_1591 + KLMA 30546 peptide  (cytoplasm)

16225. r_KLMA_30694_peptide_translation
   1723 ATP + 3446 H2O + 1723 GTP + 35 Val-tRNA(Val) + 76 Ile-tRNA(Ile) + 106 Leu-tRNA(Leu) + 6 Trp-tRNA(Trp) + 20 Met-tRNA(Met) + 5 Cys-tRNA(Cys) + 14 His-tRNA(His) + 28 Tyr-tRNA(Tyr) + 26 Ala-tRNA(Ala) + 51 Asn-tRNA(Asn) + 41 Gln-tRNA(Gln) + 15 Gly-tRNA(Gly) + 70 Lys-tRNA(Lys) + 55 Phe-tRNA(Phe) + 24 Pro-tRNA(Pro) + 84 Ser-tRNA(Ser) + 46 Thr-tRNA(Thr) + 67 Asp-tRNA(Asp) + 25 s_0428 + 67 s_0748 -> 3446 H+ + 1723 ADP + 3446 phosphate + 1723 GDP + 35 tRNA(Val), cytoplasmic + 76 tRNA(Ile), cytoplasmic + 106 tRNA(Leu), cytoplasmic + 6 tRNA(Trp), cytoplasmic + 20 tRNA(Met), cytoplasmic + 5 tRNA(Cys), cytoplasmic + 14 tRNA(His), cytoplasmic + 28 tRNA(Tyr), cytoplasmic + 26 tRNA(Ala), cytoplasmic + 51 tRNA(Asn), cytoplasmic + 41 tRNA(Gln), cytoplasmic + 15 tRNA(Gly), cytoplasmic + 70 tRNA(Lys), cytoplasmic + 55 tRNA(Phe), cytoplasmic + 24 tRNA(Pro), cytoplasmic + 84 tRNA(Ser), cytoplasmic + 46 tRNA(Thr), cytoplasmic + 67 tRNA(Asp), cytoplasmic + 25 s_1583 + 67 s_1591 + KLMA 30694 peptide  (cytoplasm)

16226. r_KLMA_40137_peptide_translation
   1163 ATP + 2326 H2O + 1163 GTP + 42 Val-tRNA(Val) + 44 Ile-tRNA(Ile) + 77 Leu-tRNA(Leu) + 15 Trp-tRNA(Trp) + 11 Met-tRNA(Met) + 6 Cys-tRNA(Cys) + 10 His-tRNA(His) + 26 Tyr-tRNA(Tyr) + 45 Ala-tRNA(Ala) + 29 Asn-tRNA(Asn) + 17 Gln-tRNA(Gln) + 36 Gly-tRNA(Gly) + 24 Lys-tRNA(Lys) + 32 Phe-tRNA(Phe) + 23 Pro-tRNA(Pro) + 41 Ser-tRNA(Ser) + 33 Thr-tRNA(Thr) + 23 Asp-tRNA(Asp) + 23 s_0428 + 24 s_0748 -> 2326 H+ + 1163 ADP + 2326 phosphate + 1163 GDP + 42 tRNA(Val), cytoplasmic + 44 tRNA(Ile), cytoplasmic + 77 tRNA(Leu), cytoplasmic + 15 tRNA(Trp), cytoplasmic + 11 tRNA(Met), cytoplasmic + 6 tRNA(Cys), cytoplasmic + 10 tRNA(His), cytoplasmic + 26 tRNA(Tyr), cytoplasmic + 45 tRNA(Ala), cytoplasmic + 29 tRNA(Asn), cytoplasmic + 17 tRNA(Gln), cytoplasmic + 36 tRNA(Gly), cytoplasmic + 24 tRNA(Lys), cytoplasmic + 32 tRNA(Phe), cytoplasmic + 23 tRNA(Pro), cytoplasmic + 41 tRNA(Ser), cytoplasmic + 33 tRNA(Thr), cytoplasmic + 23 tRNA(Asp), cytoplasmic + 23 s_1583 + 24 s_1591 + KLMA 40137 peptide  (cytoplasm)

16227. r_KLMA_40185_peptide_translation
   607 ATP + 1214 H2O + 607 GTP + 13 Val-tRNA(Val) + 15 Ile-tRNA(Ile) + 39 Leu-tRNA(Leu) + 3 Trp-tRNA(Trp) + 7 Met-tRNA(Met) + 2 Cys-tRNA(Cys) + 6 His-tRNA(His) + 19 Tyr-tRNA(Tyr) + 20 Ala-tRNA(Ala) + 13 Asn-tRNA(Asn) + 12 Gln-tRNA(Gln) + 21 Gly-tRNA(Gly) + 20 Lys-tRNA(Lys) + 18 Phe-tRNA(Phe) + 5 Pro-tRNA(Pro) + 24 Ser-tRNA(Ser) + 12 Thr-tRNA(Thr) + 19 Asp-tRNA(Asp) + 13 s_0428 + 22 s_0748 -> 1214 H+ + 607 ADP + 1214 phosphate + 607 GDP + 13 tRNA(Val), cytoplasmic + 15 tRNA(Ile), cytoplasmic + 39 tRNA(Leu), cytoplasmic + 3 tRNA(Trp), cytoplasmic + 7 tRNA(Met), cytoplasmic + 2 tRNA(Cys), cytoplasmic + 6 tRNA(His), cytoplasmic + 19 tRNA(Tyr), cytoplasmic + 20 tRNA(Ala), cytoplasmic + 13 tRNA(Asn), cytoplasmic + 12 tRNA(Gln), cytoplasmic + 21 tRNA(Gly), cytoplasmic + 20 tRNA(Lys), cytoplasmic + 18 tRNA(Phe), cytoplasmic + 5 tRNA(Pro), cytoplasmic + 24 tRNA(Ser), cytoplasmic + 12 tRNA(Thr), cytoplasmic + 19 tRNA(Asp), cytoplasmic + 13 s_1583 + 22 s_1591 + KLMA 40185 peptide  (cytoplasm)

16228. r_KLMA_40289_peptide_translation
   315 ATP + 630 H2O + 315 GTP + 9 Val-tRNA(Val) + 16 Ile-tRNA(Ile) + 15 Leu-tRNA(Leu) + Trp-tRNA(Trp) + 8 Met-tRNA(Met) + 3 Cys-tRNA(Cys) + 3 His-tRNA(His) + 7 Tyr-tRNA(Tyr) + 7 Ala-tRNA(Ala) + 5 Asn-tRNA(Asn) + 6 Gln-tRNA(Gln) + 4 Gly-tRNA(Gly) + 11 Lys-tRNA(Lys) + 6 Phe-tRNA(Phe) + Pro-tRNA(Pro) + 14 Ser-tRNA(Ser) + 9 Thr-tRNA(Thr) + 12 Asp-tRNA(Asp) + 8 s_0428 + 12 s_0748 -> 630 H+ + 315 ADP + 630 phosphate + 315 GDP + 9 tRNA(Val), cytoplasmic + 16 tRNA(Ile), cytoplasmic + 15 tRNA(Leu), cytoplasmic + tRNA(Trp), cytoplasmic + 8 tRNA(Met), cytoplasmic + 3 tRNA(Cys), cytoplasmic + 3 tRNA(His), cytoplasmic + 7 tRNA(Tyr), cytoplasmic + 7 tRNA(Ala), cytoplasmic + 5 tRNA(Asn), cytoplasmic + 6 tRNA(Gln), cytoplasmic + 4 tRNA(Gly), cytoplasmic + 11 tRNA(Lys), cytoplasmic + 6 tRNA(Phe), cytoplasmic + tRNA(Pro), cytoplasmic + 14 tRNA(Ser), cytoplasmic + 9 tRNA(Thr), cytoplasmic + 12 tRNA(Asp), cytoplasmic + 8 s_1583 + 12 s_1591 + KLMA 40289 peptide  (cytoplasm)

16229. r_KLMA_40330_peptide_translation
   381 ATP + 762 H2O + 381 GTP + 12 Val-tRNA(Val) + 14 Ile-tRNA(Ile) + 26 Leu-tRNA(Leu) + Trp-tRNA(Trp) + 4 Met-tRNA(Met) + 5 His-tRNA(His) + 6 Tyr-tRNA(Tyr) + 12 Ala-tRNA(Ala) + 9 Asn-tRNA(Asn) + 6 Gln-tRNA(Gln) + 12 Gly-tRNA(Gly) + 14 Lys-tRNA(Lys) + 7 Phe-tRNA(Phe) + 7 Pro-tRNA(Pro) + 13 Ser-tRNA(Ser) + 7 Thr-tRNA(Thr) + 15 Asp-tRNA(Asp) + 5 s_0428 + 15 s_0748 -> 762 H+ + 381 ADP + 762 phosphate + 381 GDP + 12 tRNA(Val), cytoplasmic + 14 tRNA(Ile), cytoplasmic + 26 tRNA(Leu), cytoplasmic + tRNA(Trp), cytoplasmic + 4 tRNA(Met), cytoplasmic + 5 tRNA(His), cytoplasmic + 6 tRNA(Tyr), cytoplasmic + 12 tRNA(Ala), cytoplasmic + 9 tRNA(Asn), cytoplasmic + 6 tRNA(Gln), cytoplasmic + 12 tRNA(Gly), cytoplasmic + 14 tRNA(Lys), cytoplasmic + 7 tRNA(Phe), cytoplasmic + 7 tRNA(Pro), cytoplasmic + 13 tRNA(Ser), cytoplasmic + 7 tRNA(Thr), cytoplasmic + 15 tRNA(Asp), cytoplasmic + 5 s_1583 + 15 s_1591 + KLMA 40330 peptide  (cytoplasm)

16230. r_KLMA_40380_peptide_translation
   333 ATP + 666 H2O + 333 GTP + 7 Val-tRNA(Val) + 11 Ile-tRNA(Ile) + 20 Leu-tRNA(Leu) + 3 Trp-tRNA(Trp) + 5 Met-tRNA(Met) + 5 Cys-tRNA(Cys) + 3 His-tRNA(His) + 4 Tyr-tRNA(Tyr) + 5 Ala-tRNA(Ala) + 10 Asn-tRNA(Asn) + 6 Gln-tRNA(Gln) + 8 Gly-tRNA(Gly) + 10 Lys-tRNA(Lys) + 6 Phe-tRNA(Phe) + 16 Pro-tRNA(Pro) + 16 Ser-tRNA(Ser) + 3 Thr-tRNA(Thr) + 10 Asp-tRNA(Asp) + 6 s_0428 + 12 s_0748 -> 666 H+ + 333 ADP + 666 phosphate + 333 GDP + 7 tRNA(Val), cytoplasmic + 11 tRNA(Ile), cytoplasmic + 20 tRNA(Leu), cytoplasmic + 3 tRNA(Trp), cytoplasmic + 5 tRNA(Met), cytoplasmic + 5 tRNA(Cys), cytoplasmic + 3 tRNA(His), cytoplasmic + 4 tRNA(Tyr), cytoplasmic + 5 tRNA(Ala), cytoplasmic + 10 tRNA(Asn), cytoplasmic + 6 tRNA(Gln), cytoplasmic + 8 tRNA(Gly), cytoplasmic + 10 tRNA(Lys), cytoplasmic + 6 tRNA(Phe), cytoplasmic + 16 tRNA(Pro), cytoplasmic + 16 tRNA(Ser), cytoplasmic + 3 tRNA(Thr), cytoplasmic + 10 tRNA(Asp), cytoplasmic + 6 s_1583 + 12 s_1591 + KLMA 40380 peptide  (cytoplasm)

16231. r_KLMA_40448_peptide_translation
   293 ATP + 586 H2O + 293 GTP + 7 Val-tRNA(Val) + 14 Ile-tRNA(Ile) + 15 Leu-tRNA(Leu) + 2 Trp-tRNA(Trp) + 6 Met-tRNA(Met) + 3 Cys-tRNA(Cys) + 8 His-tRNA(His) + 7 Tyr-tRNA(Tyr) + 6 Ala-tRNA(Ala) + 7 Asn-tRNA(Asn) + 3 Gln-tRNA(Gln) + 5 Gly-tRNA(Gly) + 12 Lys-tRNA(Lys) + 6 Phe-tRNA(Phe) + 3 Pro-tRNA(Pro) + 11 Ser-tRNA(Ser) + 11 Thr-tRNA(Thr) + 7 Asp-tRNA(Asp) + 6 s_0428 + 7 s_0748 -> 586 H+ + 293 ADP + 586 phosphate + 293 GDP + 7 tRNA(Val), cytoplasmic + 14 tRNA(Ile), cytoplasmic + 15 tRNA(Leu), cytoplasmic + 2 tRNA(Trp), cytoplasmic + 6 tRNA(Met), cytoplasmic + 3 tRNA(Cys), cytoplasmic + 8 tRNA(His), cytoplasmic + 7 tRNA(Tyr), cytoplasmic + 6 tRNA(Ala), cytoplasmic + 7 tRNA(Asn), cytoplasmic + 3 tRNA(Gln), cytoplasmic + 5 tRNA(Gly), cytoplasmic + 12 tRNA(Lys), cytoplasmic + 6 tRNA(Phe), cytoplasmic + 3 tRNA(Pro), cytoplasmic + 11 tRNA(Ser), cytoplasmic + 11 tRNA(Thr), cytoplasmic + 7 tRNA(Asp), cytoplasmic + 6 s_1583 + 7 s_1591 + KLMA 40448 peptide  (cytoplasm)

16232. r_KLMA_40481_peptide_translation
   1563 ATP + 3126 H2O + 1563 GTP + 41 Val-tRNA(Val) + 37 Ile-tRNA(Ile) + 91 Leu-tRNA(Leu) + 16 Trp-tRNA(Trp) + 21 Met-tRNA(Met) + 10 Cys-tRNA(Cys) + 16 His-tRNA(His) + 39 Tyr-tRNA(Tyr) + 35 Ala-tRNA(Ala) + 42 Asn-tRNA(Asn) + 19 Gln-tRNA(Gln) + 43 Gly-tRNA(Gly) + 49 Lys-tRNA(Lys) + 45 Phe-tRNA(Phe) + 36 Pro-tRNA(Pro) + 59 Ser-tRNA(Ser) + 57 Thr-tRNA(Thr) + 48 Asp-tRNA(Asp) + 38 s_0428 + 39 s_0748 -> 3126 H+ + 1563 ADP + 3126 phosphate + 1563 GDP + 41 tRNA(Val), cytoplasmic + 37 tRNA(Ile), cytoplasmic + 91 tRNA(Leu), cytoplasmic + 16 tRNA(Trp), cytoplasmic + 21 tRNA(Met), cytoplasmic + 10 tRNA(Cys), cytoplasmic + 16 tRNA(His), cytoplasmic + 39 tRNA(Tyr), cytoplasmic + 35 tRNA(Ala), cytoplasmic + 42 tRNA(Asn), cytoplasmic + 19 tRNA(Gln), cytoplasmic + 43 tRNA(Gly), cytoplasmic + 49 tRNA(Lys), cytoplasmic + 45 tRNA(Phe), cytoplasmic + 36 tRNA(Pro), cytoplasmic + 59 tRNA(Ser), cytoplasmic + 57 tRNA(Thr), cytoplasmic + 48 tRNA(Asp), cytoplasmic + 38 s_1583 + 39 s_1591 + KLMA 40481 peptide  (cytoplasm)

16233. r_KLMA_40545_peptide_translation
   1277 ATP + 2554 H2O + 1277 GTP + 30 Val-tRNA(Val) + 43 Ile-tRNA(Ile) + 70 Leu-tRNA(Leu) + 4 Trp-tRNA(Trp) + 7 Met-tRNA(Met) + 5 Cys-tRNA(Cys) + 12 His-tRNA(His) + 27 Tyr-tRNA(Tyr) + 40 Ala-tRNA(Ala) + 36 Asn-tRNA(Asn) + 20 Gln-tRNA(Gln) + 17 Gly-tRNA(Gly) + 84 Lys-tRNA(Lys) + 23 Phe-tRNA(Phe) + 20 Pro-tRNA(Pro) + 57 Ser-tRNA(Ser) + 28 Thr-tRNA(Thr) + 45 Asp-tRNA(Asp) + 22 s_0428 + 48 s_0748 -> 2554 H+ + 1277 ADP + 2554 phosphate + 1277 GDP + 30 tRNA(Val), cytoplasmic + 43 tRNA(Ile), cytoplasmic + 70 tRNA(Leu), cytoplasmic + 4 tRNA(Trp), cytoplasmic + 7 tRNA(Met), cytoplasmic + 5 tRNA(Cys), cytoplasmic + 12 tRNA(His), cytoplasmic + 27 tRNA(Tyr), cytoplasmic + 40 tRNA(Ala), cytoplasmic + 36 tRNA(Asn), cytoplasmic + 20 tRNA(Gln), cytoplasmic + 17 tRNA(Gly), cytoplasmic + 84 tRNA(Lys), cytoplasmic + 23 tRNA(Phe), cytoplasmic + 20 tRNA(Pro), cytoplasmic + 57 tRNA(Ser), cytoplasmic + 28 tRNA(Thr), cytoplasmic + 45 tRNA(Asp), cytoplasmic + 22 s_1583 + 48 s_1591 + KLMA 40545 peptide  (cytoplasm)

16234. r_KLMA_40560_peptide_translation
   1777 ATP + 3554 H2O + 1777 GTP + 64 Val-tRNA(Val) + 50 Ile-tRNA(Ile) + 81 Leu-tRNA(Leu) + 19 Trp-tRNA(Trp) + 6 Met-tRNA(Met) + 7 Cys-tRNA(Cys) + 14 His-tRNA(His) + 33 Tyr-tRNA(Tyr) + 56 Ala-tRNA(Ala) + 43 Asn-tRNA(Asn) + 25 Gln-tRNA(Gln) + 66 Gly-tRNA(Gly) + 64 Lys-tRNA(Lys) + 45 Phe-tRNA(Phe) + 33 Pro-tRNA(Pro) + 55 Ser-tRNA(Ser) + 51 Thr-tRNA(Thr) + 66 Asp-tRNA(Asp) + 27 s_0428 + 83 s_0748 -> 3554 H+ + 1777 ADP + 3554 phosphate + 1777 GDP + 64 tRNA(Val), cytoplasmic + 50 tRNA(Ile), cytoplasmic + 81 tRNA(Leu), cytoplasmic + 19 tRNA(Trp), cytoplasmic + 6 tRNA(Met), cytoplasmic + 7 tRNA(Cys), cytoplasmic + 14 tRNA(His), cytoplasmic + 33 tRNA(Tyr), cytoplasmic + 56 tRNA(Ala), cytoplasmic + 43 tRNA(Asn), cytoplasmic + 25 tRNA(Gln), cytoplasmic + 66 tRNA(Gly), cytoplasmic + 64 tRNA(Lys), cytoplasmic + 45 tRNA(Phe), cytoplasmic + 33 tRNA(Pro), cytoplasmic + 55 tRNA(Ser), cytoplasmic + 51 tRNA(Thr), cytoplasmic + 66 tRNA(Asp), cytoplasmic + 27 s_1583 + 83 s_1591 + KLMA 40560 peptide  (cytoplasm)

16235. r_KLMA_40599_peptide_translation
   1069 ATP + 2138 H2O + 1069 GTP + 44 Val-tRNA(Val) + 36 Ile-tRNA(Ile) + 64 Leu-tRNA(Leu) + 7 Trp-tRNA(Trp) + 12 Met-tRNA(Met) + 3 Cys-tRNA(Cys) + 10 His-tRNA(His) + 17 Tyr-tRNA(Tyr) + 20 Ala-tRNA(Ala) + 40 Asn-tRNA(Asn) + 21 Gln-tRNA(Gln) + 19 Gly-tRNA(Gly) + 26 Lys-tRNA(Lys) + 24 Phe-tRNA(Phe) + 27 Pro-tRNA(Pro) + 49 Ser-tRNA(Ser) + 28 Thr-tRNA(Thr) + 32 Asp-tRNA(Asp) + 19 s_0428 + 36 s_0748 -> 2138 H+ + 1069 ADP + 2138 phosphate + 1069 GDP + 44 tRNA(Val), cytoplasmic + 36 tRNA(Ile), cytoplasmic + 64 tRNA(Leu), cytoplasmic + 7 tRNA(Trp), cytoplasmic + 12 tRNA(Met), cytoplasmic + 3 tRNA(Cys), cytoplasmic + 10 tRNA(His), cytoplasmic + 17 tRNA(Tyr), cytoplasmic + 20 tRNA(Ala), cytoplasmic + 40 tRNA(Asn), cytoplasmic + 21 tRNA(Gln), cytoplasmic + 19 tRNA(Gly), cytoplasmic + 26 tRNA(Lys), cytoplasmic + 24 tRNA(Phe), cytoplasmic + 27 tRNA(Pro), cytoplasmic + 49 tRNA(Ser), cytoplasmic + 28 tRNA(Thr), cytoplasmic + 32 tRNA(Asp), cytoplasmic + 19 s_1583 + 36 s_1591 + KLMA 40599 peptide  (cytoplasm)

16236. r_KLMA_40601_peptide_translation
   1247 ATP + 2494 H2O + 1247 GTP + 30 Val-tRNA(Val) + 39 Ile-tRNA(Ile) + 77 Leu-tRNA(Leu) + 6 Trp-tRNA(Trp) + 14 Met-tRNA(Met) + 8 Cys-tRNA(Cys) + 13 His-tRNA(His) + 19 Tyr-tRNA(Tyr) + 30 Ala-tRNA(Ala) + 36 Asn-tRNA(Asn) + 25 Gln-tRNA(Gln) + 17 Gly-tRNA(Gly) + 45 Lys-tRNA(Lys) + 22 Phe-tRNA(Phe) + 29 Pro-tRNA(Pro) + 61 Ser-tRNA(Ser) + 24 Thr-tRNA(Thr) + 41 Asp-tRNA(Asp) + 22 s_0428 + 65 s_0748 -> 2494 H+ + 1247 ADP + 2494 phosphate + 1247 GDP + 30 tRNA(Val), cytoplasmic + 39 tRNA(Ile), cytoplasmic + 77 tRNA(Leu), cytoplasmic + 6 tRNA(Trp), cytoplasmic + 14 tRNA(Met), cytoplasmic + 8 tRNA(Cys), cytoplasmic + 13 tRNA(His), cytoplasmic + 19 tRNA(Tyr), cytoplasmic + 30 tRNA(Ala), cytoplasmic + 36 tRNA(Asn), cytoplasmic + 25 tRNA(Gln), cytoplasmic + 17 tRNA(Gly), cytoplasmic + 45 tRNA(Lys), cytoplasmic + 22 tRNA(Phe), cytoplasmic + 29 tRNA(Pro), cytoplasmic + 61 tRNA(Ser), cytoplasmic + 24 tRNA(Thr), cytoplasmic + 41 tRNA(Asp), cytoplasmic + 22 s_1583 + 65 s_1591 + KLMA 40601 peptide  (cytoplasm)

16237. r_KLMA_40604_peptide_translation
   427 ATP + 854 H2O + 427 GTP + 17 Val-tRNA(Val) + 13 Ile-tRNA(Ile) + 21 Leu-tRNA(Leu) + 2 Trp-tRNA(Trp) + 4 Met-tRNA(Met) + 3 Cys-tRNA(Cys) + His-tRNA(His) + 5 Tyr-tRNA(Tyr) + 16 Ala-tRNA(Ala) + 13 Asn-tRNA(Asn) + 10 Gln-tRNA(Gln) + 11 Gly-tRNA(Gly) + 10 Lys-tRNA(Lys) + 12 Phe-tRNA(Phe) + 3 Pro-tRNA(Pro) + 17 Ser-tRNA(Ser) + 5 Thr-tRNA(Thr) + 14 Asp-tRNA(Asp) + 19 s_0428 + 17 s_0748 -> 854 H+ + 427 ADP + 854 phosphate + 427 GDP + 17 tRNA(Val), cytoplasmic + 13 tRNA(Ile), cytoplasmic + 21 tRNA(Leu), cytoplasmic + 2 tRNA(Trp), cytoplasmic + 4 tRNA(Met), cytoplasmic + 3 tRNA(Cys), cytoplasmic + tRNA(His), cytoplasmic + 5 tRNA(Tyr), cytoplasmic + 16 tRNA(Ala), cytoplasmic + 13 tRNA(Asn), cytoplasmic + 10 tRNA(Gln), cytoplasmic + 11 tRNA(Gly), cytoplasmic + 10 tRNA(Lys), cytoplasmic + 12 tRNA(Phe), cytoplasmic + 3 tRNA(Pro), cytoplasmic + 17 tRNA(Ser), cytoplasmic + 5 tRNA(Thr), cytoplasmic + 14 tRNA(Asp), cytoplasmic + 19 s_1583 + 17 s_1591 + KLMA 40604 peptide  (cytoplasm)

16238. r_KLMA_50133_peptide_translation
   389 ATP + 778 H2O + 389 GTP + 6 Val-tRNA(Val) + 5 Ile-tRNA(Ile) + 34 Leu-tRNA(Leu) + 2 Trp-tRNA(Trp) + 9 Met-tRNA(Met) + 5 Cys-tRNA(Cys) + 2 Tyr-tRNA(Tyr) + 12 Ala-tRNA(Ala) + 19 Asn-tRNA(Asn) + 15 Gln-tRNA(Gln) + 4 Gly-tRNA(Gly) + 13 Lys-tRNA(Lys) + 5 Phe-tRNA(Phe) + 9 Pro-tRNA(Pro) + 6 Ser-tRNA(Ser) + 10 Thr-tRNA(Thr) + 15 Asp-tRNA(Asp) + 12 s_0428 + 11 s_0748 -> 778 H+ + 389 ADP + 778 phosphate + 389 GDP + 6 tRNA(Val), cytoplasmic + 5 tRNA(Ile), cytoplasmic + 34 tRNA(Leu), cytoplasmic + 2 tRNA(Trp), cytoplasmic + 9 tRNA(Met), cytoplasmic + 5 tRNA(Cys), cytoplasmic + 2 tRNA(Tyr), cytoplasmic + 12 tRNA(Ala), cytoplasmic + 19 tRNA(Asn), cytoplasmic + 15 tRNA(Gln), cytoplasmic + 4 tRNA(Gly), cytoplasmic + 13 tRNA(Lys), cytoplasmic + 5 tRNA(Phe), cytoplasmic + 9 tRNA(Pro), cytoplasmic + 6 tRNA(Ser), cytoplasmic + 10 tRNA(Thr), cytoplasmic + 15 tRNA(Asp), cytoplasmic + 12 s_1583 + 11 s_1591 + KLMA 50133 peptide  (cytoplasm)

16239. r_KLMA_50145_peptide_translation
   441 ATP + 882 H2O + 441 GTP + 19 Val-tRNA(Val) + 11 Ile-tRNA(Ile) + 28 Leu-tRNA(Leu) + 6 Trp-tRNA(Trp) + 6 Met-tRNA(Met) + 2 His-tRNA(His) + 6 Tyr-tRNA(Tyr) + 20 Ala-tRNA(Ala) + 8 Asn-tRNA(Asn) + 11 Gln-tRNA(Gln) + 10 Gly-tRNA(Gly) + 19 Lys-tRNA(Lys) + 9 Phe-tRNA(Phe) + 15 Pro-tRNA(Pro) + 11 Ser-tRNA(Ser) + 14 Thr-tRNA(Thr) + 9 Asp-tRNA(Asp) + 5 s_0428 + 11 s_0748 -> 882 H+ + 441 ADP + 882 phosphate + 441 GDP + 19 tRNA(Val), cytoplasmic + 11 tRNA(Ile), cytoplasmic + 28 tRNA(Leu), cytoplasmic + 6 tRNA(Trp), cytoplasmic + 6 tRNA(Met), cytoplasmic + 2 tRNA(His), cytoplasmic + 6 tRNA(Tyr), cytoplasmic + 20 tRNA(Ala), cytoplasmic + 8 tRNA(Asn), cytoplasmic + 11 tRNA(Gln), cytoplasmic + 10 tRNA(Gly), cytoplasmic + 19 tRNA(Lys), cytoplasmic + 9 tRNA(Phe), cytoplasmic + 15 tRNA(Pro), cytoplasmic + 11 tRNA(Ser), cytoplasmic + 14 tRNA(Thr), cytoplasmic + 9 tRNA(Asp), cytoplasmic + 5 s_1583 + 11 s_1591 + KLMA 50145 peptide  (cytoplasm)

16240. r_KLMA_50340_peptide_translation
   1179 ATP + 2358 H2O + 1179 GTP + 24 Val-tRNA(Val) + 28 Ile-tRNA(Ile) + 80 Leu-tRNA(Leu) + 6 Trp-tRNA(Trp) + 11 Met-tRNA(Met) + 2 Cys-tRNA(Cys) + 9 His-tRNA(His) + 30 Tyr-tRNA(Tyr) + 40 Ala-tRNA(Ala) + 30 Asn-tRNA(Asn) + 20 Gln-tRNA(Gln) + 21 Gly-tRNA(Gly) + 61 Lys-tRNA(Lys) + 24 Phe-tRNA(Phe) + 16 Pro-tRNA(Pro) + 56 Ser-tRNA(Ser) + 22 Thr-tRNA(Thr) + 35 Asp-tRNA(Asp) + 27 s_0428 + 47 s_0748 -> 2358 H+ + 1179 ADP + 2358 phosphate + 1179 GDP + 24 tRNA(Val), cytoplasmic + 28 tRNA(Ile), cytoplasmic + 80 tRNA(Leu), cytoplasmic + 6 tRNA(Trp), cytoplasmic + 11 tRNA(Met), cytoplasmic + 2 tRNA(Cys), cytoplasmic + 9 tRNA(His), cytoplasmic + 30 tRNA(Tyr), cytoplasmic + 40 tRNA(Ala), cytoplasmic + 30 tRNA(Asn), cytoplasmic + 20 tRNA(Gln), cytoplasmic + 21 tRNA(Gly), cytoplasmic + 61 tRNA(Lys), cytoplasmic + 24 tRNA(Phe), cytoplasmic + 16 tRNA(Pro), cytoplasmic + 56 tRNA(Ser), cytoplasmic + 22 tRNA(Thr), cytoplasmic + 35 tRNA(Asp), cytoplasmic + 27 s_1583 + 47 s_1591 + KLMA 50340 peptide  (cytoplasm)

16241. r_KLMA_50374_peptide_translation
   2679 ATP + 5358 H2O + 2679 GTP + 73 Val-tRNA(Val) + 61 Ile-tRNA(Ile) + 121 Leu-tRNA(Leu) + 12 Trp-tRNA(Trp) + 25 Met-tRNA(Met) + 7 Cys-tRNA(Cys) + 26 His-tRNA(His) + 48 Tyr-tRNA(Tyr) + 89 Ala-tRNA(Ala) + 86 Asn-tRNA(Asn) + 83 Gln-tRNA(Gln) + 46 Gly-tRNA(Gly) + 73 Lys-tRNA(Lys) + 45 Phe-tRNA(Phe) + 71 Pro-tRNA(Pro) + 152 Ser-tRNA(Ser) + 79 Thr-tRNA(Thr) + 84 Asp-tRNA(Asp) + 68 s_0428 + 90 s_0748 -> 5358 H+ + 2679 ADP + 5358 phosphate + 2679 GDP + 73 tRNA(Val), cytoplasmic + 61 tRNA(Ile), cytoplasmic + 121 tRNA(Leu), cytoplasmic + 12 tRNA(Trp), cytoplasmic + 25 tRNA(Met), cytoplasmic + 7 tRNA(Cys), cytoplasmic + 26 tRNA(His), cytoplasmic + 48 tRNA(Tyr), cytoplasmic + 89 tRNA(Ala), cytoplasmic + 86 tRNA(Asn), cytoplasmic + 83 tRNA(Gln), cytoplasmic + 46 tRNA(Gly), cytoplasmic + 73 tRNA(Lys), cytoplasmic + 45 tRNA(Phe), cytoplasmic + 71 tRNA(Pro), cytoplasmic + 152 tRNA(Ser), cytoplasmic + 79 tRNA(Thr), cytoplasmic + 84 tRNA(Asp), cytoplasmic + 68 s_1583 + 90 s_1591 + KLMA 50374 peptide  (cytoplasm)

16242. r_KLMA_50394_peptide_translation
   297 ATP + 594 H2O + 297 GTP + 3 Val-tRNA(Val) + 8 Ile-tRNA(Ile) + 14 Leu-tRNA(Leu) + 2 Trp-tRNA(Trp) + 9 Met-tRNA(Met) + His-tRNA(His) + 4 Tyr-tRNA(Tyr) + 5 Ala-tRNA(Ala) + 6 Asn-tRNA(Asn) + 16 Gln-tRNA(Gln) + 11 Gly-tRNA(Gly) + 9 Lys-tRNA(Lys) + 9 Phe-tRNA(Phe) + Pro-tRNA(Pro) + 19 Ser-tRNA(Ser) + 10 Thr-tRNA(Thr) + 8 Asp-tRNA(Asp) + 8 s_0428 + 5 s_0748 -> 594 H+ + 297 ADP + 594 phosphate + 297 GDP + 3 tRNA(Val), cytoplasmic + 8 tRNA(Ile), cytoplasmic + 14 tRNA(Leu), cytoplasmic + 2 tRNA(Trp), cytoplasmic + 9 tRNA(Met), cytoplasmic + tRNA(His), cytoplasmic + 4 tRNA(Tyr), cytoplasmic + 5 tRNA(Ala), cytoplasmic + 6 tRNA(Asn), cytoplasmic + 16 tRNA(Gln), cytoplasmic + 11 tRNA(Gly), cytoplasmic + 9 tRNA(Lys), cytoplasmic + 9 tRNA(Phe), cytoplasmic + tRNA(Pro), cytoplasmic + 19 tRNA(Ser), cytoplasmic + 10 tRNA(Thr), cytoplasmic + 8 tRNA(Asp), cytoplasmic + 8 s_1583 + 5 s_1591 + KLMA 50394 peptide  (cytoplasm)

16243. r_KLMA_50404_peptide_translation
   907 ATP + 1814 H2O + 907 GTP + 28 Val-tRNA(Val) + 37 Ile-tRNA(Ile) + 38 Leu-tRNA(Leu) + 5 Trp-tRNA(Trp) + 13 Met-tRNA(Met) + 5 Cys-tRNA(Cys) + 6 His-tRNA(His) + 21 Tyr-tRNA(Tyr) + 19 Ala-tRNA(Ala) + 16 Asn-tRNA(Asn) + 22 Gln-tRNA(Gln) + 21 Gly-tRNA(Gly) + 39 Lys-tRNA(Lys) + 18 Phe-tRNA(Phe) + 25 Pro-tRNA(Pro) + 41 Ser-tRNA(Ser) + 24 Thr-tRNA(Thr) + 21 Asp-tRNA(Asp) + 22 s_0428 + 32 s_0748 -> 1814 H+ + 907 ADP + 1814 phosphate + 907 GDP + 28 tRNA(Val), cytoplasmic + 37 tRNA(Ile), cytoplasmic + 38 tRNA(Leu), cytoplasmic + 5 tRNA(Trp), cytoplasmic + 13 tRNA(Met), cytoplasmic + 5 tRNA(Cys), cytoplasmic + 6 tRNA(His), cytoplasmic + 21 tRNA(Tyr), cytoplasmic + 19 tRNA(Ala), cytoplasmic + 16 tRNA(Asn), cytoplasmic + 22 tRNA(Gln), cytoplasmic + 21 tRNA(Gly), cytoplasmic + 39 tRNA(Lys), cytoplasmic + 18 tRNA(Phe), cytoplasmic + 25 tRNA(Pro), cytoplasmic + 41 tRNA(Ser), cytoplasmic + 24 tRNA(Thr), cytoplasmic + 21 tRNA(Asp), cytoplasmic + 22 s_1583 + 32 s_1591 + KLMA 50404 peptide  (cytoplasm)

16244. r_KLMA_50417_peptide_translation
   421 ATP + 842 H2O + 421 GTP + 11 Val-tRNA(Val) + 17 Ile-tRNA(Ile) + 19 Leu-tRNA(Leu) + 2 Trp-tRNA(Trp) + 10 Met-tRNA(Met) + 4 Cys-tRNA(Cys) + 3 His-tRNA(His) + 8 Tyr-tRNA(Tyr) + 16 Ala-tRNA(Ala) + 12 Asn-tRNA(Asn) + 8 Gln-tRNA(Gln) + 8 Gly-tRNA(Gly) + 12 Lys-tRNA(Lys) + 14 Phe-tRNA(Phe) + 5 Pro-tRNA(Pro) + 13 Ser-tRNA(Ser) + 16 Thr-tRNA(Thr) + 12 Asp-tRNA(Asp) + 8 s_0428 + 12 s_0748 -> 842 H+ + 421 ADP + 842 phosphate + 421 GDP + 11 tRNA(Val), cytoplasmic + 17 tRNA(Ile), cytoplasmic + 19 tRNA(Leu), cytoplasmic + 2 tRNA(Trp), cytoplasmic + 10 tRNA(Met), cytoplasmic + 4 tRNA(Cys), cytoplasmic + 3 tRNA(His), cytoplasmic + 8 tRNA(Tyr), cytoplasmic + 16 tRNA(Ala), cytoplasmic + 12 tRNA(Asn), cytoplasmic + 8 tRNA(Gln), cytoplasmic + 8 tRNA(Gly), cytoplasmic + 12 tRNA(Lys), cytoplasmic + 14 tRNA(Phe), cytoplasmic + 5 tRNA(Pro), cytoplasmic + 13 tRNA(Ser), cytoplasmic + 16 tRNA(Thr), cytoplasmic + 12 tRNA(Asp), cytoplasmic + 8 s_1583 + 12 s_1591 + KLMA 50417 peptide  (cytoplasm)

16245. r_KLMA_50462_peptide_translation
   319 ATP + 638 H2O + 319 GTP + 12 Val-tRNA(Val) + 9 Ile-tRNA(Ile) + 13 Leu-tRNA(Leu) + Trp-tRNA(Trp) + 6 Met-tRNA(Met) + 3 His-tRNA(His) + 12 Tyr-tRNA(Tyr) + 4 Ala-tRNA(Ala) + 11 Asn-tRNA(Asn) + 4 Gln-tRNA(Gln) + 9 Gly-tRNA(Gly) + 10 Lys-tRNA(Lys) + 12 Phe-tRNA(Phe) + 8 Pro-tRNA(Pro) + 10 Ser-tRNA(Ser) + 13 Thr-tRNA(Thr) + 9 Asp-tRNA(Asp) + 5 s_0428 + 8 s_0748 -> 638 H+ + 319 ADP + 638 phosphate + 319 GDP + 12 tRNA(Val), cytoplasmic + 9 tRNA(Ile), cytoplasmic + 13 tRNA(Leu), cytoplasmic + tRNA(Trp), cytoplasmic + 6 tRNA(Met), cytoplasmic + 3 tRNA(His), cytoplasmic + 12 tRNA(Tyr), cytoplasmic + 4 tRNA(Ala), cytoplasmic + 11 tRNA(Asn), cytoplasmic + 4 tRNA(Gln), cytoplasmic + 9 tRNA(Gly), cytoplasmic + 10 tRNA(Lys), cytoplasmic + 12 tRNA(Phe), cytoplasmic + 8 tRNA(Pro), cytoplasmic + 10 tRNA(Ser), cytoplasmic + 13 tRNA(Thr), cytoplasmic + 9 tRNA(Asp), cytoplasmic + 5 s_1583 + 8 s_1591 + KLMA 50462 peptide  (cytoplasm)

16246. r_KLMA_50522_peptide_translation
   1845 ATP + 3690 H2O + 1845 GTP + 48 Val-tRNA(Val) + 58 Ile-tRNA(Ile) + 120 Leu-tRNA(Leu) + 10 Trp-tRNA(Trp) + 24 Met-tRNA(Met) + 6 Cys-tRNA(Cys) + 11 His-tRNA(His) + 32 Tyr-tRNA(Tyr) + 30 Ala-tRNA(Ala) + 64 Asn-tRNA(Asn) + 50 Gln-tRNA(Gln) + 24 Gly-tRNA(Gly) + 62 Lys-tRNA(Lys) + 42 Phe-tRNA(Phe) + 28 Pro-tRNA(Pro) + 91 Ser-tRNA(Ser) + 55 Thr-tRNA(Thr) + 57 Asp-tRNA(Asp) + 40 s_0428 + 70 s_0748 -> 3690 H+ + 1845 ADP + 3690 phosphate + 1845 GDP + 48 tRNA(Val), cytoplasmic + 58 tRNA(Ile), cytoplasmic + 120 tRNA(Leu), cytoplasmic + 10 tRNA(Trp), cytoplasmic + 24 tRNA(Met), cytoplasmic + 6 tRNA(Cys), cytoplasmic + 11 tRNA(His), cytoplasmic + 32 tRNA(Tyr), cytoplasmic + 30 tRNA(Ala), cytoplasmic + 64 tRNA(Asn), cytoplasmic + 50 tRNA(Gln), cytoplasmic + 24 tRNA(Gly), cytoplasmic + 62 tRNA(Lys), cytoplasmic + 42 tRNA(Phe), cytoplasmic + 28 tRNA(Pro), cytoplasmic + 91 tRNA(Ser), cytoplasmic + 55 tRNA(Thr), cytoplasmic + 57 tRNA(Asp), cytoplasmic + 40 s_1583 + 70 s_1591 + KLMA 50522 peptide  (cytoplasm)

16247. r_KLMA_50557_peptide_translation
   1637 ATP + 3274 H2O + 1637 GTP + 55 Val-tRNA(Val) + 52 Ile-tRNA(Ile) + 100 Leu-tRNA(Leu) + 3 Trp-tRNA(Trp) + 15 Met-tRNA(Met) + 9 Cys-tRNA(Cys) + 13 His-tRNA(His) + 29 Tyr-tRNA(Tyr) + 39 Ala-tRNA(Ala) + 54 Asn-tRNA(Asn) + 37 Gln-tRNA(Gln) + 19 Gly-tRNA(Gly) + 74 Lys-tRNA(Lys) + 45 Phe-tRNA(Phe) + 12 Pro-tRNA(Pro) + 84 Ser-tRNA(Ser) + 48 Thr-tRNA(Thr) + 41 Asp-tRNA(Asp) + 28 s_0428 + 61 s_0748 -> 3274 H+ + 1637 ADP + 3274 phosphate + 1637 GDP + 55 tRNA(Val), cytoplasmic + 52 tRNA(Ile), cytoplasmic + 100 tRNA(Leu), cytoplasmic + 3 tRNA(Trp), cytoplasmic + 15 tRNA(Met), cytoplasmic + 9 tRNA(Cys), cytoplasmic + 13 tRNA(His), cytoplasmic + 29 tRNA(Tyr), cytoplasmic + 39 tRNA(Ala), cytoplasmic + 54 tRNA(Asn), cytoplasmic + 37 tRNA(Gln), cytoplasmic + 19 tRNA(Gly), cytoplasmic + 74 tRNA(Lys), cytoplasmic + 45 tRNA(Phe), cytoplasmic + 12 tRNA(Pro), cytoplasmic + 84 tRNA(Ser), cytoplasmic + 48 tRNA(Thr), cytoplasmic + 41 tRNA(Asp), cytoplasmic + 28 s_1583 + 61 s_1591 + KLMA 50557 peptide  (cytoplasm)

16248. r_KLMA_50598_peptide_translation
   95 ATP + 190 H2O + 95 GTP + Val-tRNA(Val) + 4 Leu-tRNA(Leu) + Trp-tRNA(Trp) + 5 Met-tRNA(Met) + His-tRNA(His) + 2 Tyr-tRNA(Tyr) + 2 Ala-tRNA(Ala) + Gln-tRNA(Gln) + Gly-tRNA(Gly) + 6 Lys-tRNA(Lys) + 5 Phe-tRNA(Phe) + 3 Pro-tRNA(Pro) + 2 Ser-tRNA(Ser) + 4 Thr-tRNA(Thr) + 3 Asp-tRNA(Asp) + 4 s_0428 + 2 s_0748 -> 190 H+ + 95 ADP + 190 phosphate + 95 GDP + tRNA(Val), cytoplasmic + 4 tRNA(Leu), cytoplasmic + tRNA(Trp), cytoplasmic + 5 tRNA(Met), cytoplasmic + tRNA(His), cytoplasmic + 2 tRNA(Tyr), cytoplasmic + 2 tRNA(Ala), cytoplasmic + tRNA(Gln), cytoplasmic + tRNA(Gly), cytoplasmic + 6 tRNA(Lys), cytoplasmic + 5 tRNA(Phe), cytoplasmic + 3 tRNA(Pro), cytoplasmic + 2 tRNA(Ser), cytoplasmic + 4 tRNA(Thr), cytoplasmic + 3 tRNA(Asp), cytoplasmic + 4 s_1583 + 2 s_1591 + KLMA 50598 peptide  (cytoplasm)

16249. r_KLMA_60108_peptide_translation
   725 ATP + 1450 H2O + 725 GTP + 28 Val-tRNA(Val) + 17 Ile-tRNA(Ile) + 40 Leu-tRNA(Leu) + Trp-tRNA(Trp) + 10 Met-tRNA(Met) + 2 Cys-tRNA(Cys) + 10 His-tRNA(His) + 18 Tyr-tRNA(Tyr) + 23 Ala-tRNA(Ala) + 26 Asn-tRNA(Asn) + 11 Gln-tRNA(Gln) + 16 Gly-tRNA(Gly) + 20 Lys-tRNA(Lys) + 18 Phe-tRNA(Phe) + 8 Pro-tRNA(Pro) + 29 Ser-tRNA(Ser) + 18 Thr-tRNA(Thr) + 26 Asp-tRNA(Asp) + 15 s_0428 + 26 s_0748 -> 1450 H+ + 725 ADP + 1450 phosphate + 725 GDP + 28 tRNA(Val), cytoplasmic + 17 tRNA(Ile), cytoplasmic + 40 tRNA(Leu), cytoplasmic + tRNA(Trp), cytoplasmic + 10 tRNA(Met), cytoplasmic + 2 tRNA(Cys), cytoplasmic + 10 tRNA(His), cytoplasmic + 18 tRNA(Tyr), cytoplasmic + 23 tRNA(Ala), cytoplasmic + 26 tRNA(Asn), cytoplasmic + 11 tRNA(Gln), cytoplasmic + 16 tRNA(Gly), cytoplasmic + 20 tRNA(Lys), cytoplasmic + 18 tRNA(Phe), cytoplasmic + 8 tRNA(Pro), cytoplasmic + 29 tRNA(Ser), cytoplasmic + 18 tRNA(Thr), cytoplasmic + 26 tRNA(Asp), cytoplasmic + 15 s_1583 + 26 s_1591 + KLMA 60108 peptide  (cytoplasm)

16250. r_KLMA_60158_peptide_translation
   341 ATP + 682 H2O + 341 GTP + 18 Val-tRNA(Val) + 9 Ile-tRNA(Ile) + 24 Leu-tRNA(Leu) + 3 Trp-tRNA(Trp) + 6 Met-tRNA(Met) + Cys-tRNA(Cys) + 4 His-tRNA(His) + 7 Tyr-tRNA(Tyr) + 4 Ala-tRNA(Ala) + 10 Asn-tRNA(Asn) + 5 Gln-tRNA(Gln) + 13 Gly-tRNA(Gly) + 12 Lys-tRNA(Lys) + 6 Phe-tRNA(Phe) + 5 Pro-tRNA(Pro) + 17 Ser-tRNA(Ser) + 6 Thr-tRNA(Thr) + 8 Asp-tRNA(Asp) + 5 s_0428 + 7 s_0748 -> 682 H+ + 341 ADP + 682 phosphate + 341 GDP + 18 tRNA(Val), cytoplasmic + 9 tRNA(Ile), cytoplasmic + 24 tRNA(Leu), cytoplasmic + 3 tRNA(Trp), cytoplasmic + 6 tRNA(Met), cytoplasmic + tRNA(Cys), cytoplasmic + 4 tRNA(His), cytoplasmic + 7 tRNA(Tyr), cytoplasmic + 4 tRNA(Ala), cytoplasmic + 10 tRNA(Asn), cytoplasmic + 5 tRNA(Gln), cytoplasmic + 13 tRNA(Gly), cytoplasmic + 12 tRNA(Lys), cytoplasmic + 6 tRNA(Phe), cytoplasmic + 5 tRNA(Pro), cytoplasmic + 17 tRNA(Ser), cytoplasmic + 6 tRNA(Thr), cytoplasmic + 8 tRNA(Asp), cytoplasmic + 5 s_1583 + 7 s_1591 + KLMA 60158 peptide  (cytoplasm)

16251. r_KLMA_60191_peptide_translation
   1769 ATP + 3538 H2O + 1769 GTP + 60 Val-tRNA(Val) + 42 Ile-tRNA(Ile) + 101 Leu-tRNA(Leu) + 3 Trp-tRNA(Trp) + 11 Met-tRNA(Met) + 4 Cys-tRNA(Cys) + 24 His-tRNA(His) + 28 Tyr-tRNA(Tyr) + 64 Ala-tRNA(Ala) + 43 Asn-tRNA(Asn) + 38 Gln-tRNA(Gln) + 31 Gly-tRNA(Gly) + 70 Lys-tRNA(Lys) + 33 Phe-tRNA(Phe) + 31 Pro-tRNA(Pro) + 76 Ser-tRNA(Ser) + 49 Thr-tRNA(Thr) + 55 Asp-tRNA(Asp) + 33 s_0428 + 88 s_0748 -> 3538 H+ + 1769 ADP + 3538 phosphate + 1769 GDP + 60 tRNA(Val), cytoplasmic + 42 tRNA(Ile), cytoplasmic + 101 tRNA(Leu), cytoplasmic + 3 tRNA(Trp), cytoplasmic + 11 tRNA(Met), cytoplasmic + 4 tRNA(Cys), cytoplasmic + 24 tRNA(His), cytoplasmic + 28 tRNA(Tyr), cytoplasmic + 64 tRNA(Ala), cytoplasmic + 43 tRNA(Asn), cytoplasmic + 38 tRNA(Gln), cytoplasmic + 31 tRNA(Gly), cytoplasmic + 70 tRNA(Lys), cytoplasmic + 33 tRNA(Phe), cytoplasmic + 31 tRNA(Pro), cytoplasmic + 76 tRNA(Ser), cytoplasmic + 49 tRNA(Thr), cytoplasmic + 55 tRNA(Asp), cytoplasmic + 33 s_1583 + 88 s_1591 + KLMA 60191 peptide  (cytoplasm)

16252. r_KLMA_60239_peptide_translation
   543 ATP + 1086 H2O + 543 GTP + 17 Val-tRNA(Val) + 18 Ile-tRNA(Ile) + 28 Leu-tRNA(Leu) + 2 Trp-tRNA(Trp) + 9 Met-tRNA(Met) + Cys-tRNA(Cys) + 6 His-tRNA(His) + 9 Tyr-tRNA(Tyr) + 9 Ala-tRNA(Ala) + 18 Asn-tRNA(Asn) + 15 Gln-tRNA(Gln) + 12 Gly-tRNA(Gly) + 17 Lys-tRNA(Lys) + 14 Phe-tRNA(Phe) + 13 Pro-tRNA(Pro) + 26 Ser-tRNA(Ser) + 7 Thr-tRNA(Thr) + 18 Asp-tRNA(Asp) + 9 s_0428 + 23 s_0748 -> 1086 H+ + 543 ADP + 1086 phosphate + 543 GDP + 17 tRNA(Val), cytoplasmic + 18 tRNA(Ile), cytoplasmic + 28 tRNA(Leu), cytoplasmic + 2 tRNA(Trp), cytoplasmic + 9 tRNA(Met), cytoplasmic + tRNA(Cys), cytoplasmic + 6 tRNA(His), cytoplasmic + 9 tRNA(Tyr), cytoplasmic + 9 tRNA(Ala), cytoplasmic + 18 tRNA(Asn), cytoplasmic + 15 tRNA(Gln), cytoplasmic + 12 tRNA(Gly), cytoplasmic + 17 tRNA(Lys), cytoplasmic + 14 tRNA(Phe), cytoplasmic + 13 tRNA(Pro), cytoplasmic + 26 tRNA(Ser), cytoplasmic + 7 tRNA(Thr), cytoplasmic + 18 tRNA(Asp), cytoplasmic + 9 s_1583 + 23 s_1591 + KLMA 60239 peptide  (cytoplasm)

16253. r_KLMA_60272_peptide_translation
   1405 ATP + 2810 H2O + 1405 GTP + 37 Val-tRNA(Val) + 48 Ile-tRNA(Ile) + 65 Leu-tRNA(Leu) + 10 Trp-tRNA(Trp) + 15 Met-tRNA(Met) + 7 Cys-tRNA(Cys) + 19 His-tRNA(His) + 34 Tyr-tRNA(Tyr) + 25 Ala-tRNA(Ala) + 26 Asn-tRNA(Asn) + 14 Gln-tRNA(Gln) + 40 Gly-tRNA(Gly) + 65 Lys-tRNA(Lys) + 30 Phe-tRNA(Phe) + 27 Pro-tRNA(Pro) + 64 Ser-tRNA(Ser) + 42 Thr-tRNA(Thr) + 63 Asp-tRNA(Asp) + 27 s_0428 + 44 s_0748 -> 2810 H+ + 1405 ADP + 2810 phosphate + 1405 GDP + 37 tRNA(Val), cytoplasmic + 48 tRNA(Ile), cytoplasmic + 65 tRNA(Leu), cytoplasmic + 10 tRNA(Trp), cytoplasmic + 15 tRNA(Met), cytoplasmic + 7 tRNA(Cys), cytoplasmic + 19 tRNA(His), cytoplasmic + 34 tRNA(Tyr), cytoplasmic + 25 tRNA(Ala), cytoplasmic + 26 tRNA(Asn), cytoplasmic + 14 tRNA(Gln), cytoplasmic + 40 tRNA(Gly), cytoplasmic + 65 tRNA(Lys), cytoplasmic + 30 tRNA(Phe), cytoplasmic + 27 tRNA(Pro), cytoplasmic + 64 tRNA(Ser), cytoplasmic + 42 tRNA(Thr), cytoplasmic + 63 tRNA(Asp), cytoplasmic + 27 s_1583 + 44 s_1591 + KLMA 60272 peptide  (cytoplasm)

16254. r_KLMA_60296_peptide_translation
   1953 ATP + 3906 H2O + 1953 GTP + 46 Val-tRNA(Val) + 93 Ile-tRNA(Ile) + 117 Leu-tRNA(Leu) + 15 Trp-tRNA(Trp) + 20 Met-tRNA(Met) + 10 Cys-tRNA(Cys) + 21 His-tRNA(His) + 41 Tyr-tRNA(Tyr) + 47 Ala-tRNA(Ala) + 64 Asn-tRNA(Asn) + 22 Gln-tRNA(Gln) + 36 Gly-tRNA(Gly) + 41 Lys-tRNA(Lys) + 72 Phe-tRNA(Phe) + 43 Pro-tRNA(Pro) + 101 Ser-tRNA(Ser) + 64 Thr-tRNA(Thr) + 52 Asp-tRNA(Asp) + 44 s_0428 + 27 s_0748 -> 3906 H+ + 1953 ADP + 3906 phosphate + 1953 GDP + 46 tRNA(Val), cytoplasmic + 93 tRNA(Ile), cytoplasmic + 117 tRNA(Leu), cytoplasmic + 15 tRNA(Trp), cytoplasmic + 20 tRNA(Met), cytoplasmic + 10 tRNA(Cys), cytoplasmic + 21 tRNA(His), cytoplasmic + 41 tRNA(Tyr), cytoplasmic + 47 tRNA(Ala), cytoplasmic + 64 tRNA(Asn), cytoplasmic + 22 tRNA(Gln), cytoplasmic + 36 tRNA(Gly), cytoplasmic + 41 tRNA(Lys), cytoplasmic + 72 tRNA(Phe), cytoplasmic + 43 tRNA(Pro), cytoplasmic + 101 tRNA(Ser), cytoplasmic + 64 tRNA(Thr), cytoplasmic + 52 tRNA(Asp), cytoplasmic + 44 s_1583 + 27 s_1591 + KLMA 60296 peptide  (cytoplasm)

16255. r_KLMA_60342_peptide_translation
   1047 ATP + 2094 H2O + 1047 GTP + 34 Val-tRNA(Val) + 28 Ile-tRNA(Ile) + 50 Leu-tRNA(Leu) + 4 Trp-tRNA(Trp) + 16 Met-tRNA(Met) + 9 Cys-tRNA(Cys) + 14 His-tRNA(His) + 15 Tyr-tRNA(Tyr) + 27 Ala-tRNA(Ala) + 38 Asn-tRNA(Asn) + 17 Gln-tRNA(Gln) + 33 Gly-tRNA(Gly) + 30 Lys-tRNA(Lys) + 15 Phe-tRNA(Phe) + 18 Pro-tRNA(Pro) + 61 Ser-tRNA(Ser) + 37 Thr-tRNA(Thr) + 23 Asp-tRNA(Asp) + 25 s_0428 + 29 s_0748 -> 2094 H+ + 1047 ADP + 2094 phosphate + 1047 GDP + 34 tRNA(Val), cytoplasmic + 28 tRNA(Ile), cytoplasmic + 50 tRNA(Leu), cytoplasmic + 4 tRNA(Trp), cytoplasmic + 16 tRNA(Met), cytoplasmic + 9 tRNA(Cys), cytoplasmic + 14 tRNA(His), cytoplasmic + 15 tRNA(Tyr), cytoplasmic + 27 tRNA(Ala), cytoplasmic + 38 tRNA(Asn), cytoplasmic + 17 tRNA(Gln), cytoplasmic + 33 tRNA(Gly), cytoplasmic + 30 tRNA(Lys), cytoplasmic + 15 tRNA(Phe), cytoplasmic + 18 tRNA(Pro), cytoplasmic + 61 tRNA(Ser), cytoplasmic + 37 tRNA(Thr), cytoplasmic + 23 tRNA(Asp), cytoplasmic + 25 s_1583 + 29 s_1591 + KLMA 60342 peptide  (cytoplasm)

16256. r_KLMA_60344_peptide_translation
   1157 ATP + 2314 H2O + 1157 GTP + 32 Val-tRNA(Val) + 42 Ile-tRNA(Ile) + 74 Leu-tRNA(Leu) + 3 Trp-tRNA(Trp) + 10 Met-tRNA(Met) + 8 Cys-tRNA(Cys) + 10 His-tRNA(His) + 19 Tyr-tRNA(Tyr) + 18 Ala-tRNA(Ala) + 39 Asn-tRNA(Asn) + 33 Gln-tRNA(Gln) + 22 Gly-tRNA(Gly) + 49 Lys-tRNA(Lys) + 28 Phe-tRNA(Phe) + 22 Pro-tRNA(Pro) + 35 Ser-tRNA(Ser) + 30 Thr-tRNA(Thr) + 41 Asp-tRNA(Asp) + 23 s_0428 + 40 s_0748 -> 2314 H+ + 1157 ADP + 2314 phosphate + 1157 GDP + 32 tRNA(Val), cytoplasmic + 42 tRNA(Ile), cytoplasmic + 74 tRNA(Leu), cytoplasmic + 3 tRNA(Trp), cytoplasmic + 10 tRNA(Met), cytoplasmic + 8 tRNA(Cys), cytoplasmic + 10 tRNA(His), cytoplasmic + 19 tRNA(Tyr), cytoplasmic + 18 tRNA(Ala), cytoplasmic + 39 tRNA(Asn), cytoplasmic + 33 tRNA(Gln), cytoplasmic + 22 tRNA(Gly), cytoplasmic + 49 tRNA(Lys), cytoplasmic + 28 tRNA(Phe), cytoplasmic + 22 tRNA(Pro), cytoplasmic + 35 tRNA(Ser), cytoplasmic + 30 tRNA(Thr), cytoplasmic + 41 tRNA(Asp), cytoplasmic + 23 s_1583 + 40 s_1591 + KLMA 60344 peptide  (cytoplasm)

16257. r_KLMA_60372_peptide_translation
   1807 ATP + 3614 H2O + 1807 GTP + 48 Val-tRNA(Val) + 74 Ile-tRNA(Ile) + 112 Leu-tRNA(Leu) + 4 Trp-tRNA(Trp) + 17 Met-tRNA(Met) + 14 Cys-tRNA(Cys) + 14 His-tRNA(His) + 29 Tyr-tRNA(Tyr) + 34 Ala-tRNA(Ala) + 57 Asn-tRNA(Asn) + 31 Gln-tRNA(Gln) + 18 Gly-tRNA(Gly) + 90 Lys-tRNA(Lys) + 36 Phe-tRNA(Phe) + 33 Pro-tRNA(Pro) + 73 Ser-tRNA(Ser) + 44 Thr-tRNA(Thr) + 74 Asp-tRNA(Asp) + 23 s_0428 + 78 s_0748 -> 3614 H+ + 1807 ADP + 3614 phosphate + 1807 GDP + 48 tRNA(Val), cytoplasmic + 74 tRNA(Ile), cytoplasmic + 112 tRNA(Leu), cytoplasmic + 4 tRNA(Trp), cytoplasmic + 17 tRNA(Met), cytoplasmic + 14 tRNA(Cys), cytoplasmic + 14 tRNA(His), cytoplasmic + 29 tRNA(Tyr), cytoplasmic + 34 tRNA(Ala), cytoplasmic + 57 tRNA(Asn), cytoplasmic + 31 tRNA(Gln), cytoplasmic + 18 tRNA(Gly), cytoplasmic + 90 tRNA(Lys), cytoplasmic + 36 tRNA(Phe), cytoplasmic + 33 tRNA(Pro), cytoplasmic + 73 tRNA(Ser), cytoplasmic + 44 tRNA(Thr), cytoplasmic + 74 tRNA(Asp), cytoplasmic + 23 s_1583 + 78 s_1591 + KLMA 60372 peptide  (cytoplasm)

16258. r_KLMA_60380_peptide_translation
   383 ATP + 766 H2O + 383 GTP + 13 Val-tRNA(Val) + 15 Ile-tRNA(Ile) + 16 Leu-tRNA(Leu) + Trp-tRNA(Trp) + 9 Met-tRNA(Met) + Cys-tRNA(Cys) + 3 His-tRNA(His) + 8 Tyr-tRNA(Tyr) + 10 Ala-tRNA(Ala) + 16 Asn-tRNA(Asn) + 7 Gln-tRNA(Gln) + 12 Gly-tRNA(Gly) + 9 Lys-tRNA(Lys) + 12 Phe-tRNA(Phe) + 7 Pro-tRNA(Pro) + 19 Ser-tRNA(Ser) + 9 Thr-tRNA(Thr) + 9 Asp-tRNA(Asp) + 6 s_0428 + 9 s_0748 -> 766 H+ + 383 ADP + 766 phosphate + 383 GDP + 13 tRNA(Val), cytoplasmic + 15 tRNA(Ile), cytoplasmic + 16 tRNA(Leu), cytoplasmic + tRNA(Trp), cytoplasmic + 9 tRNA(Met), cytoplasmic + tRNA(Cys), cytoplasmic + 3 tRNA(His), cytoplasmic + 8 tRNA(Tyr), cytoplasmic + 10 tRNA(Ala), cytoplasmic + 16 tRNA(Asn), cytoplasmic + 7 tRNA(Gln), cytoplasmic + 12 tRNA(Gly), cytoplasmic + 9 tRNA(Lys), cytoplasmic + 12 tRNA(Phe), cytoplasmic + 7 tRNA(Pro), cytoplasmic + 19 tRNA(Ser), cytoplasmic + 9 tRNA(Thr), cytoplasmic + 9 tRNA(Asp), cytoplasmic + 6 s_1583 + 9 s_1591 + KLMA 60380 peptide  (cytoplasm)

16259. r_KLMA_60410_peptide_translation
   1087 ATP + 2174 H2O + 1087 GTP + 35 Val-tRNA(Val) + 39 Ile-tRNA(Ile) + 46 Leu-tRNA(Leu) + 2 Trp-tRNA(Trp) + 12 Met-tRNA(Met) + Cys-tRNA(Cys) + 11 His-tRNA(His) + 15 Tyr-tRNA(Tyr) + 32 Ala-tRNA(Ala) + 31 Asn-tRNA(Asn) + 27 Gln-tRNA(Gln) + 31 Gly-tRNA(Gly) + 34 Lys-tRNA(Lys) + 22 Phe-tRNA(Phe) + 23 Pro-tRNA(Pro) + 50 Ser-tRNA(Ser) + 29 Thr-tRNA(Thr) + 32 Asp-tRNA(Asp) + 23 s_0428 + 48 s_0748 -> 2174 H+ + 1087 ADP + 2174 phosphate + 1087 GDP + 35 tRNA(Val), cytoplasmic + 39 tRNA(Ile), cytoplasmic + 46 tRNA(Leu), cytoplasmic + 2 tRNA(Trp), cytoplasmic + 12 tRNA(Met), cytoplasmic + tRNA(Cys), cytoplasmic + 11 tRNA(His), cytoplasmic + 15 tRNA(Tyr), cytoplasmic + 32 tRNA(Ala), cytoplasmic + 31 tRNA(Asn), cytoplasmic + 27 tRNA(Gln), cytoplasmic + 31 tRNA(Gly), cytoplasmic + 34 tRNA(Lys), cytoplasmic + 22 tRNA(Phe), cytoplasmic + 23 tRNA(Pro), cytoplasmic + 50 tRNA(Ser), cytoplasmic + 29 tRNA(Thr), cytoplasmic + 32 tRNA(Asp), cytoplasmic + 23 s_1583 + 48 s_1591 + KLMA 60410 peptide  (cytoplasm)